Cardiolipin Biosynthesis CL(18:1(9Z)/18:2(9Z,12Z)/18:2(9Z,11Z)/18:2(9Z,11Z)) (SMP0214837)

Organism: Homo sapiens
Category: Metabolite Pathway / Metabolic

Reactions among these elements
1. Dihydroxyacetone phosphate + NADH => Glycerol 3-phosphate + NAD; catalysed by Glycerol-3-phosphate dehydrogenase [NAD(+)], cytoplasmic (GPD1)
2. Oleoyl-CoA + Glycerol 3-phosphate => Coenzyme A + LysoPA(18:1(9Z)/0:0); catalysed by Glycerol-3-phosphate acyltransferase (GPAM), glycerol-3-phosphate acyltransferase
3. LysoPA(18:1(9Z)/0:0) + Linoleoyl-CoA => PA(18:1(9Z)/18:2(9Z,12Z)) + Coenzyme A; catalysed by 1-Acyl-sn-glycerol-3-phosphate acyltransferase epsilon (AGPAT5)
4. Cytidine triphosphate + PA(18:1(9Z)/18:2(9Z,12Z)) => Pyrophosphate + CDP-DG(18:1(9Z)/18:2(9Z,12Z)); catalysed by Phosphatidate cytidylyltransferase 2 (CDS2)
5. CDP-DG(18:1(9Z)/18:2(9Z,12Z)) + Glycerol 3-phosphate => PGP(18:1(9Z)/18:2(9Z,12Z)) + Cytidine monophosphate; catalysed by CDP-diacylglycerol--glycerol-3-phosphate 3-phosphatidyltransferase, mitochondrial (PGS1)

Proteins
Glycerol-3-phosphate dehydrogenase [NAD(+)], cytoplasmic (GPD1, P21695); 1-Acyl-sn-glycerol-3-phosphate acyltransferase epsilon (AGPAT5, Q9NUQ2); Phosphatidate cytidylyltransferase 2 (CDS2, O95674); CDP-diacylglycerol--glycerol-3-phosphate 3-phosphatidyltransferase, mitochondrial (PGS1, Q32NB8); Phosphatidylglycerophosphatase and protein-tyrosine phosphatase 1 (PTPMT1, Q8WUK0); Cardiolipin synthase (CRLS1, Q9UJA2); Glycerol-3-phosphate acyltransferase

Genes in the diagram
GPAM

Metabolites
CDP-DG(18:1(9Z)/18:2(9Z,12Z)); CDP-DG(18:2(9Z,11Z)/18:2(9Z,11Z)); Coenzyme A; Cytidine monophosphate; Cytidine triphosphate; Dihydroxyacetone phosphate; Glycerol 3-phosphate; Hydrogen Ion; Linoleoyl-CoA; LysoPA(18:1(9Z)/0:0); NAD; NADH; Oleoyl-CoA; PA(18:1(9Z)/18:2(9Z,12Z)); PG(16:0/16:0); PGP(18:1(9Z)/18:2(9Z,12Z)); Phosphate; Pyrophosphate; Water

Description
Cardiolipin (CL) is an important component of the inner mitochondrial membrane where it constitutes about 20% of the total lipid composition. It is essential for the optimal function of numerous enzymes that are involved in mitochondrial energy metabolism (Wikipedia). Cardiolipin biosynthesis occurs mainly in the mitochondria, but there also exists an alternative synthesis route for CDP-diacylglycerol that takes place in the endoplasmic reticulum. This second route may supplement this pathway. All membrane-localized enzymes are coloured dark green in the image. First, dihydroxyacetone phosphate (or glycerone phosphate) from glycolysis is used by the cytosolic enzyme glycerol-3-phosphate dehydrogenase [NAD(+)] to synthesize sn-glycerol 3-phosphate. Second, the mitochondrial outer membrane enzyme glycerol-3-phosphate acyltransferase esterifies an acyl-group to the sn-1 position of sn-glycerol 3-phosphate to form 1-acyl-sn-glycerol 3-phosphate (lysophosphatidic acid or LPA). Third, the enzyme 1-acyl-sn-glycerol-3-phosphate acyltransferase converts LPA into phosphatidic acid (PA or 1,2-diacyl-sn-glycerol 3-phosphate) by esterifying an acyl-group to the sn-2 position of the glycerol backbone. PA is then transferred to the inner mitochondrial membrane to continue cardiolipin synthesis. Fourth, magnesium-dependent phosphatidate cytidylyltransferase catalyzes the conversion of PA into CDP-diacylglycerol. Fifth, CDP-diacylglycerol--glycerol-3-phosphate 3-phosphatidyltransferase synthesizes phosphatidylglycerophosphate (PGP). Sixth, phosphatidylglycerophosphatase and protein-tyrosine phosphatase dephosphorylates PGP to form phosphatidylglycerol (PG). Last, cardiolipin synthase catalyzes the synthesis of cardiolipin by transferring a phosphatidyl group from a second CDP-diacylglycerol to PG. It requires a divalent metal cation cofactor.

References
PMID 16678169, PMID 21173190, PMID 22409430, PMID 18238778, PMID 16460752, PMID 24549054, PMID 7772607, PMID 14702039, PMID 17974005